One subsystem of bin_38 (hariszaf/microbetag), a genome-scale metabolic model of an organism or community that the file does not name: 10 reactions and 5 genes.
The model file names no subsystems; reactions are grouped by the subsystem or pathway that their identifiers have in BiGG, VMH, KEGG or MetaCyc, so a group may be only a fragment of its pathway.

1. Acetyl CoA C acyltransferase  decanoyl CoA, EC 2.3.1.16
   Acetyl-CoA + Decanoyl CoA ⇌ 3-Oxododecanoyl-CoA + CoA  (cytosol)
   Genes: bin_38_peg_2253

2. Acetyl CoA C acyltransferase  dodecanoyl CoA
   Acetyl-CoA + Dodecanoyl CoA n C120CoA ⇌ 3-Oxotetradecanoyl-CoA + CoA  (cytosol)
   Genes: bin_38_peg_2253

3. Acyl CoA dehydrogenase  2 methylbutnoyl CoA, EC 1.3.99.2
   2 2-Methylbutanoyl-CoA + O2 → 2 Trans-2-Methylbut-2-enoyl-CoA + 2 H2O  (cytosol)
   Genes: bin_38_peg_2660

4. Acyl CoA dehydrogenase  decanoyl CoA, EC 1.3.99.3
   Decanoyl CoA + NAD+ ⇌ Trans-Dec-2-enoyl-CoA + H+ + NADH  (cytosol)
   Genes: bin_38_peg_2660

5. Acyl CoA dehydrogenase  dodecanoyl CoA
   Dodecanoyl CoA n C120CoA + NAD+ ⇌ H+ + NADH + Trans Dodec 2 enoyl CoA  (cytosol)
   Genes: bin_38_peg_2660

6. Acyl-CoA dehydrogenase (hexadecanoyl-CoA)
   NAD+ + Palmitoyl-CoA (n-C16:0CoA) ⇌ H+ + Trans-Hexadec-2-enoyl-CoA + NADH  (cytosol)
   Genes: bin_38_peg_2660 or bin_38_peg_781

7. Enoyl CoA hydratase  bacterial, EC 4.2.1.17
   2-Methylprop-2-enoyl-CoA + H2O + H+ ⇌ S 3 Hydroxyisobutyryl CoA C25H38N7O18P3S  (cytosol)

8. 3 hydroxyacyl CoA dehydrogenase  acetoacetyl CoA, EC 1.1.1.35
   Acetoacetyl-CoA + H+ + NADH ⇌ S 3 Hydroxybutyryl CoA + NAD+  (cytosol)
   Genes: bin_38_peg_2252

9. 3 hydroxyacyl CoA dehydrogenase
   3-Hydroxy-2-methylpropanoate + NAD+ → H+ + S Methylmalonate semialdehyde + NADH  (cytosol)
   Genes: bin_38_peg_2252

10. B-ketoacyl synthetase (n-C14:0), EC 2.3.1.41
   Acetyl-CoA + 17 H+ + 6 Malonyl CoA + 12 NADPH → 6 CO2 + 7 CoA + 5 H2O + 12 NADP+ + Tetradecanoate (n-C14:0)  (cytosol)
   Genes: bin_38_peg_102

Subsystem: Lipids